Lactobacillus fermentum strain MTCC 25067 (Tjmoutinho/Lactobacillus): One carbon pool by folate
Organism: Limosilactobacillus fermentum
9 reactions and 6 genes.
The model file names no subsystems; reactions are grouped by the subsystem or pathway that their identifiers have in BiGG, VMH, KEGG or MetaCyc, so a group may be only a fragment of its pathway.

1. 5,10-methylenetetrahydrofolate:NADP+ oxidoreductase (rxn00907_c), EC 1.5.1.5
   NADP + 5-10-Methylenetetrahydrofolate ⇌ NADPH + 5-10-Methenyltetrahydrofolate  (cytosol)
   Genes: 1613_._155_._peg_._1344 and 1613_._155_._peg_._1344

2. 5,10-Methenyltetrahydrofolate 5-hydrolase(decyclizing) (rxn01211_c), EC 3.5.4.9
   H2O + 5-10-Methenyltetrahydrofolate ⇌ H+ + 10-Formyltetrahydrofolate  (cytosol)
   Genes: 1613_._155_._peg_._149 or (1613_._155_._peg_._1344 and 1613_._155_._peg_._1344)

3. Formate:tetrahydrofolate ligase (ADP-forming) (rxn00690_c), EC 6.3.4.3
   ATP + Formate + Tetrahydrofolate ⇌ ADP + Phosphate + 10-Formyltetrahydrofolate  (cytosol)
   Genes: 1613_._155_._peg_._149

4. rxn03005 (rxn03005_c), EC 2.1.2.2
   2 H+ + Tetrahydrofolate + N-Formyl-GAR ⇌ H2O + 5-10-Methenyltetrahydrofolate + GAR  (cytosol)
   Genes: 1613_._155_._peg_._161

5. S-Aminomethyldihydrolipoylprotein:(6S)-tetrahydrofolate aminomethyltransferase (ammonia-forming) (rxn01652_c), EC 2.1.2.10
   H2O + 5-10-Methenyltetrahydrofolate ⇌ H+ + 5-Formyltetrahydrofolate  (cytosol)
   Genes: 1613_._155_._peg_._161

6. 5-Formyltetrahydrofolate:L-glutamate N-formiminotransferase (rxn02283_c), EC 2.1.2.5
   L-Glutamate + 5-Formyltetrahydrofolate ⇌ H+ + Tetrahydrofolate + N-Formyl-L-glutamate  (cytosol)
   Genes: 1613_._155_._peg_._1331

7. 5,6,7,8-Tetrahydrofolate:NADP+ oxidoreductase (rxn00686_c), EC 1.5.1.3
   NADP + Tetrahydrofolate ⇌ NADPH + H+ + Dihydrofolate  (cytosol)
   Genes: 1613_._155_._peg_._922

8. Dihydrofolate:NADP+ oxidoreductase (rxn01602_c), EC 1.5.1.3
   NADP + Dihydrofolate ⇌ NADPH + H+ + Folate  (cytosol)
   Genes: 1613_._155_._peg_._922

9. 5-Formyltetrahydrofolate cyclo-ligase (ADP-forming) (rxn01653_c), EC 6.3.3.2
   ATP + 5-Formyltetrahydrofolate → ADP + Phosphate + 5-10-Methenyltetrahydrofolate  (cytosol)
   Genes: 1613_._155_._peg_._1382